AGORA 1.03 Pediococcus pentosaceus ATCC 25745: Vitamin B6 metabolism
Organism: Pediococcus pentosaceus ATCC 25745
3 reactions and 2 genes.

- D-Erythrose 4-phosphate + H2O + NAD+ ⇌ 4-Phospho-D-erythronate + 2 H+ + NADH in the cytosol. Erythrose 4-phosphate dehydrogenase (EC 1.2.1.72), encoded by 278197.10.peg.427.
- 4-Phospho-D-erythronate + NAD+ ⇌ H+ + NADH + 2-Oxo-3-hydroxy-4-phosphobutanoate in the cytosol. Erythronate 4-phosphate (4per) dehydrogenase (EC 1.1.1.290), encoded by 278197.10.peg.1211.
- Glyceraldehyde 3-phosphate + L-glutamine + D-ribulose 5-phosphate(2-) → L-glutamate(1-) + 3 H2O + H+ + phosphate + Pyridoxal 5-phosphate in the cytosol. Pyridoxine biosynthesis glutamine amidotransferase, encoded by unknown gene.